iCHO3K_cho_prod_generic_unblocked (LewisLabUCSD/iCHO3K): Taurine and hypotaurine metabolism
Organism: an organism or community that the file does not name
8 reactions and 6 genes.
The model file names no subsystems; reactions are grouped by the subsystem or pathway that their identifiers have in BiGG, VMH, KEGG or MetaCyc, so a group may be only a fragment of its pathway.

reaction | equation | compartment | EC | gene rule | PMID
Cysteamine dioxygenase | cysteamine + o2 → proton + hypotaurine; 2-aminoethanesulfinic acid | cytosol | 1.13.11.19 | 113833430 | -
hypotaurine dehydrogenase | h2o + hypotaurine; 2-aminoethanesulfinic acid + nicotinamide adenine dinucleotide → proton + nicotinamide adenine dinucleotide - reduced + taurine c2h7no3s | cytosol | - | - | -
taurine transport (sodium symport) (cytosol to peroxisome) | chloride [cytosol] + 2 sodium [cytosol] + taurine c2h7no3s [cytosol] ⇌ chloride [peroxisome] + 2 sodium [peroxisome] + taurine c2h7no3s [peroxisome] | several | - | 100765478 | -
Hypotaurine oxidase | nicotinamide adenine dinucleotide phosphate - reduced + proton + hypotaurine; 2-aminoethanesulfinic acid + o2 → taurine c2h7no3s + h2o + nicotinamide adenine dinucleotide phosphate | cytosol | - | 100750993 | -
cysteine dioxygenase | l-cysteine + o2 → 3-sulfino-l-alanine + proton | cytosol | 1.13.11.20 | 100760315 | -
3-Sulfino-L-alanine carboxy-lyase | 3-sulfino-l-alanine + proton → co2 + hypotaurine; 2-aminoethanesulfinic acid | cytosol | 4.1.1.29 | 100751520 | -
cysteinesulfinic acid oxidase | 2 3-sulfino-l-alanine + o2 → 2 l-cysteate | cytosol | - | - | -
3-Sulfoalanine carboxy-lyase | l-cysteate + proton → co2 + taurine c2h7no3s | cytosol | 4.1.1.15, 4.1.1.29 | 100751520 or 100765882 | -

Genes: 100751520, 113833430, 100760315, 100750993, 100765882, 100765478